Glycerolipid metabolism - Listeria monocytogenes L99 (serotype 4a)
KEGG pathway lml00561
Organism: Listeria monocytogenes L99 (serotype 4a) (Prokaryotes > Bacteria > Bacilli > Listeria)
Genes are placed on KEGG's reference pathway by orthology. The organism may not use every step.
Class: Metabolism > Lipid metabolism

[Reactions]
- 1-Acyl-sn-glycerol 3-phosphate => Phosphatidate. Phosphatidate + CoA <=> 1-Acyl-sn-glycerol 3-phosphate + Acyl-CoA (R02241, EC 2.3.1.51). Catalysed by 1-acyl-sn-glycerol-3-phosphate acyltransferase: lmo4a_1707.
- Glycerol => sn-Glycerol 3-phosphate. ATP + Glycerol <=> ADP + sn-Glycerol 3-phosphate (R00847, EC 2.7.1.30). Catalysed by glycerol kinase: glpK (lmo4a_1594).
- Acyl phosphate + sn-Glycerol 3-phosphate => 1-Acyl-sn-glycerol 3-phosphate. Acyl phosphate + sn-Glycerol 3-phosphate <=> 1-Acyl-sn-glycerol 3-phosphate + Orthophosphate (R12241, EC 2.3.1.275). Catalysed by acyl phosphate:glycerol-3-phosphate acyltransferase: lmo4a_1338.
- 1,2-Diacyl-sn-glycerol => Phosphatidate. ATP + 1,2-Diacyl-sn-glycerol <=> ADP + Phosphatidate (R02240, EC 2.7.1.107). Catalysed by diacylglycerol kinase (ATP): lmo4a_1808.
- Diglucosyldiacylglycerol => Glycerophosphoglycoglycerolipid. Phosphatidylglycerol + Diglucosyldiacylglycerol <=> 1,2-Diacyl-sn-glycerol + Glycerophosphoglycoglycerolipid (R05081, EC 2.7.8.20). Catalysed by lipoteichoic acid synthase: lmo4a_0942.
- 1,2-Diacyl-sn-glycerol => 1,2-Diacyl-3-alpha-D-glucosyl-sn-glycerol. UDP-glucose + 1,2-Diacyl-sn-glycerol <=> UDP + 1,2-Diacyl-3-alpha-D-glucosyl-sn-glycerol (R10850, EC 2.4.1.337). Catalysed by 1,2-diacylglycerol 3-alpha-glucosyltransferase: lmo4a_2556.
- alpha-Kojibiosyldiacylglycerol => Glycerophosphoglycoglycerolipid. Phosphatidylglycerol + alpha-Kojibiosyldiacylglycerol <=> 1,2-Diacyl-sn-glycerol + Glycerophosphoglycoglycerolipid (R10849, EC 2.7.8.20). Catalysed by lipoteichoic acid synthase: lmo4a_0942.
- Glycerol <=> Glycerone. Glycerol + NAD+ <=> Glycerone + NADH + H+ (R01034, EC 1.1.1.6). Catalysed by glycerol dehydrogenase: lmo4a_0361.
- Glycerone => Glycerone phosphate. Phosphoenolpyruvate + Glycerone <=> Pyruvate + Glycerone phosphate (R01012, EC 2.7.1.121). Catalysed by phosphoenolpyruvate---glycerone phosphotransferase subunit DhaK: unnamed protein product (lmo4a_0365), lmo4a_2758; phosphoenolpyruvate---glycerone phosphotransferase subunit DhaL: unnamed protein product (lmo4a_0364), lmo4a_2759; phosphoenolpyruvate---glycerone phosphotransferase subunit DhaM: lmo4a_0368, lmo4a_2760.
- D-Glycerate => 2-Phospho-D-glycerate. D-Glycerate + ATP <=> 2-Phospho-D-glycerate + ADP (R08572, EC 2.7.1.165). Catalysed by glycerate 2-kinase: garK-1 (lmo4a_2799), garK-2 (lmo4a_2898).
- Acyl-[acyl-carrier protein] => Acyl phosphate. Acyl-[acyl-carrier protein] + Orthophosphate <=> Acyl phosphate + Acyl-carrier protein (R12240, EC 2.3.1.274). Catalysed by phosphate acyltransferase: plsX (lmo4a_1866).
